A KEGG organism pathway
Organism: Actinoplanes sp. SE50/110 (Prokaryotes > Bacteria > Actinomycetota > Actinoplanes)
The steps and any description are KEGG's general ones. This genome's genes are matched to them by orthology.

## Reaction sequence 1
1. L-Glutamate => 4-Aminobutanoate. L-Glutamate <=> 4-Aminobutanoate + CO2 (R00261, EC 4.1.1.15). Catalysed by glutamate decarboxylase: gadB (ACPL_4149).
2. 4-Aminobutanoate <=> Succinate semialdehyde. 4-Aminobutanoate + 2-Oxoglutarate <=> Succinate semialdehyde + L-Glutamate (R01648, EC 2.6.1.19). Catalysed by 4-aminobutyrate aminotransferase / (S)-3-amino-2-methylpropionate transaminase / 5-aminovalerate transaminase: gabT (ACPL_2477), gabT (ACPL_4080).
3. Succinate semialdehyde => Succinate. Succinate semialdehyde + NAD+ + H2O <=> Succinate + NADH + H+ (R00713, EC 1.2.1.16). Catalysed by succinate-semialdehyde dehydrogenase / glutarate-semialdehyde dehydrogenase: gabD (ACPL_3084), ACPL_4079. Alternatively: Succinate semialdehyde + NADP+ + H2O <=> Succinate + NADPH + H+ (R00714, EC 1.2.1.16, 1.2.1.79). Catalysed by succinate-semialdehyde dehydrogenase / glutarate-semialdehyde dehydrogenase: gabD, ACPL_4079.

## Further reactions
  L-Glutamate <=> Ammonia + 2-Oxoglutarate. L-Glutamate + NAD+ + H2O <=> 2-Oxoglutarate + Ammonia + NADH + H+ (R00243, EC 1.4.1.2). Catalysed by glutamate dehydrogenase: ACPL_7410.
  L-Glutamate <=> Ammonia + 2-Oxoglutarate. L-Glutamate + NADP+ + H2O <=> 2-Oxoglutarate + Ammonia + NADPH + H+ (R00248, EC 1.4.1.13). Catalysed by glutamate synthase (NADPH) large chain: gltB (ACPL_1813); glutamate synthase (NADPH) small chain: gltD (ACPL_1814).
  L-Glutamine + 2-Oxoglutarate => L-Glutamate. 2 L-Glutamate + NADP+ <=> L-Glutamine + 2-Oxoglutarate + NADPH + H+ (R00114, EC 1.4.1.13). Catalysed by glutamate synthase (NADPH) large chain: gltB; glutamate synthase (NADPH) small chain: gltD.
  L-Glutamate => L-Glutamine. ATP + L-Glutamate + Ammonia <=> ADP + Orthophosphate + L-Glutamine (R00253, EC 6.3.1.2). Catalysed by glutamine synthetase: ACPL_1564, glnA (ACPL_1578), gs1 (ACPL_2404), ACPL_7231.
  L-Glutamine => Ammonia + L-Glutamate. L-Glutamine + H2O <=> L-Glutamate + Ammonia (R00256, EC 3.5.1.2, 6.3.5.5). Catalysed by carbamoyl-phosphate synthase large subunit: carB (ACPL_6474); carbamoyl-phosphate synthase small subunit: carA (ACPL_6475); phosphoribosylformylglycinamidine synthase subunit PurQ / glutaminase: ACPL_232.
  L-Glutamine => Carbamoyl phosphate. 2 ATP + L-Glutamine + HCO3- + H2O <=> 2 ADP + Orthophosphate + L-Glutamate + Carbamoyl phosphate (R00575, EC 6.3.5.5). Catalysed by carbamoyl-phosphate synthase large subunit: carB; carbamoyl-phosphate synthase small subunit: carA.
  2-Oxoglutaramate => 2-Oxoglutarate. 2-Oxoglutaramate + H2O <=> 2-Oxoglutarate + Ammonia (R00269, EC 3.5.1.3). Catalysed by omega-amidase: ykrU (ACPL_3692).
  L-Glutamine => D-Glucosamine 6-phosphate. L-Glutamine + D-Fructose 6-phosphate <=> L-Glutamate + D-Glucosamine 6-phosphate (R00768, EC 2.6.1.16). Catalysed by glutamine---fructose-6-phosphate transaminase (isomerizing): glmS (ACPL_7564), glmS (ACPL_838).
  L-Glutamine => 5-Phosphoribosylamine. 5-Phosphoribosylamine + Diphosphate + L-Glutamate <=> L-Glutamine + 5-Phospho-alpha-D-ribose 1-diphosphate + H2O (R01072, EC 2.4.2.14). Catalysed by amidophosphoribosyltransferase: purF (ACPL_236).
  (S)-1-Pyrroline-5-carboxylate <=> L-Glutamate. (S)-1-Pyrroline-5-carboxylate + NAD+ + 2 H2O <=> L-Glutamate + NADH + H+ (R00707, EC 1.2.1.88). Catalysed by RHH-type transcriptional regulator, proline utilization regulon repressor / proline dehydrogenase / delta 1-pyrroline-5-carboxylate dehydrogenase: putA (ACPL_5475).
  (S)-1-Pyrroline-5-carboxylate <=> L-Glutamate. (S)-1-Pyrroline-5-carboxylate + NADP+ + 2 H2O <=> L-Glutamate + NADPH + H+ (R00708, EC 1.2.1.88). Catalysed by RHH-type transcriptional regulator, proline utilization regulon repressor / proline dehydrogenase / delta 1-pyrroline-5-carboxylate dehydrogenase: putA.
  L-Alanine <=> Pyruvate. L-Alanine + 2-Oxoglutarate <=> Pyruvate + L-Glutamate (R00258, EC 2.6.1.2). Catalysed by alanine-synthesizing transaminase: aat3 (ACPL_6750).
  Pyruvate => L-Alanine. L-Alanine + NAD+ + H2O <=> Pyruvate + Ammonia + NADH + H+ (R00396, EC 1.4.1.1). Catalysed by alanine dehydrogenase: ald (ACPL_5389), ald (ACPL_6335).
  2-Oxosuccinamate => Oxaloacetate. 2-Oxosuccinamate + H2O <=> Oxaloacetate + Ammonia (R00348, EC 3.5.1.3). Catalysed by omega-amidase: ykrU.
  L-Aspartate <=> Oxaloacetate. L-Aspartate + 2-Oxoglutarate <=> Oxaloacetate + L-Glutamate (R00355, EC 2.6.1.1). Catalysed by aspartate aminotransferase: aspC (ACPL_2713), ACPL_6083.
  L-Aspartate => Oxaloacetate. L-Aspartate + H2O + Oxygen <=> Oxaloacetate + Ammonia + Hydrogen peroxide (R00357, EC 1.4.3.16). Catalysed by L-aspartate oxidase: nadB (ACPL_8061).
  L-Aspartate <=> L-Asparagine. ATP + L-Aspartate + L-Glutamine + H2O <=> AMP + Diphosphate + L-Asparagine + L-Glutamate (R00578, EC 6.3.5.4). Catalysed by asparagine synthase (glutamine-hydrolysing): ACPL_1006, asn1 (ACPL_5068), asnH (ACPL_6235), asnB (ACPL_6846).
  L-Aspartate => N6-(1,2-Dicarboxyethyl)-AMP. GTP + IMP + L-Aspartate <=> GDP + Orthophosphate + N6-(1,2-Dicarboxyethyl)-AMP (R01135, EC 6.3.4.4). Catalysed by adenylosuccinate synthase: purA (ACPL_226), purA (ACPL_6714).
  N6-(1,2-Dicarboxyethyl)-AMP => Fumarate. N6-(1,2-Dicarboxyethyl)-AMP <=> Fumarate + AMP (R01083, EC 4.3.2.2). Catalysed by adenylosuccinate lyase: purB (ACPL_230).
  L-Aspartate => N-Carbamoyl-L-aspartate. Carbamoyl phosphate + L-Aspartate <=> Orthophosphate + N-Carbamoyl-L-aspartate (R01397, EC 2.1.3.2). Catalysed by aspartate carbamoyltransferase catalytic subunit: pyrB (ACPL_6477).
  L-Aspartate => N-(L-Arginino)succinate. ATP + L-Citrulline + L-Aspartate <=> AMP + Diphosphate + N-(L-Arginino)succinate (R01954, EC 6.3.4.5). Catalysed by argininosuccinate synthase: argG (ACPL_6419).
  N-(L-Arginino)succinate => Fumarate. N-(L-Arginino)succinate <=> Fumarate + L-Arginine (R01086, EC 4.3.2.1). Catalysed by argininosuccinate lyase: argH (ACPL_6405).

## Compounds on the reference map, across all species
Ammonia; Pyruvate; L-Glutamate; 2-Oxoglutarate; Oxaloacetate; L-Alanine; Succinate; L-Aspartate; L-Glutamine; Fumarate; L-Asparagine; Citrate; Carbamoyl phosphate; Succinate semialdehyde; 4-Aminobutanoate; D-Glucosamine 6-phosphate; D-Aspartate; N-Carbamoyl-L-aspartate; 2-Oxoglutaramate; N-Acetyl-L-aspartate; 2-Oxosuccinamate; 5-Phosphoribosylamine; N-(L-Arginino)succinate; N6-(1,2-Dicarboxyethyl)-AMP; (S)-1-Pyrroline-5-carboxylate; N-Acetylaspartylglutamate; beta-Citryl-L-glutamate; N-Acetylaspartylglutamylglutamate

The pathway described above: Alanine, aspartate and glutamate metabolism - Actinoplanes sp. SE50/110
KEGG pathway ase00250
Class: Metabolism > Amino acid metabolism

## Modules complete in this genome
  GABA (gamma-Aminobutyrate) shunt (M00027)

## Related pathways
  Glycolysis / Gluconeogenesis; Citrate cycle (TCA cycle); Arginine biosynthesis; Purine metabolism; Pyrimidine metabolism; Glycine, serine and threonine metabolism; Monobactam biosynthesis; Lysine biosynthesis; Arginine and proline metabolism; Histidine metabolism; beta-Alanine metabolism; Cyanoamino acid metabolism; D-Amino acid metabolism; Glutathione metabolism; Amino sugar and nucleotide sugar metabolism; Pyruvate metabolism; Glyoxylate and dicarboxylate metabolism; Butanoate metabolism; C5-Branched dibasic acid metabolism; Nicotinate and nicotinamide metabolism; Pantothenate and CoA biosynthesis; Porphyrin metabolism; Nitrogen metabolism
